Lysine degradation in Mycobacterium tuberculosis RGTB327
Subsystem of Path2Models BMID000000141566, a genome-scale metabolic model of Mycobacterium tuberculosis RGTB327. It holds 4 reactions and 30 genes.
The model assigns no subsystems; reactions are grouped by the KEGG pathway of their KEGG reaction, so a group may be only a fragment of its pathway. Arrows are two-way because the pipeline did not curate directions.

1. (S)-3-Hydroxybutanoyl-CoA:NAD+ oxidoreductase (MNXR2899_i), EC 1.1.1.157, 1.1.1.211, 1.1.1.35
   H(+) + NADH(2-) + acetoacetyl-CoA(4-) ⇌ (S)-3-hydroxybutanoyl-CoA(4-) + NAD(+)  (intracellular)
   Genes: MRGA327_05395 or MRGA327_02955 or MRGA327_10635

2. (S)-3-Hydroxybutanoyl-CoA hydro-lyase (MNXR1863_i), EC 4.2.1.-, 4.2.1.116, 4.2.1.17, 4.2.1.55
   H2O + crotonoyl-CoA(4-) ⇌ (S)-3-hydroxybutanoyl-CoA(4-)  (intracellular)
   Genes: MRGA327_01405 or MRGA327_02885 or MRGA327_03960 or MRGA327_04225 or MRGA327_05395 or MRGA327_05670 or MRGA327_06095 or MRGA327_06690 or MRGA327_06695 or MRGA327_07145 or MRGA327_09220 or MRGA327_11920 or MRGA327_15330 or MRGA327_16445 or MRGA327_17340 or MRGA327_18670 or MRGA327_20825 or MRGA327_20830 or MRGA327_21730 or MRGA327_21925

3. Acetyl-CoA:acetyl-CoA C-acetyltransferase (MNXR341_i), EC 2.3.1.16, 2.3.1.9
   CoA + acetoacetyl-CoA(4-) ⇌ 2 acetyl-CoA(4-)  (intracellular)
   Genes: MRGA327_01560 or MRGA327_05390 or MRGA327_06710 or MRGA327_07110 or MRGA327_08285 or MRGA327_21905 or MRGA327_21960

4. Glutaryl-CoA:dihydrolipoamide S-succinyltransferase (MNXR15077_i), EC 2.3.1.61
   dihydrolipoylprotein + glutaryl-CoA(5-) ⇌ CoA + [Dihydrolipoyllysine-residue succinyltransferase] S-glutaryldihydrolipoyllysine  (intracellular)
   Genes: MRGA327_13665